Caffeine metabolism in Actinosynnema mirum (strain ATCC 29888 / DSM 43827 / NBRC 14064 / IMRU 3971)
Subsystem of Path2Models BMID000000141939, a genome-scale metabolic model of Actinosynnema mirum (strain ATCC 29888 / DSM 43827 / NBRC 14064 / IMRU 3971). It holds 1 reaction and 1 gene.
The model assigns no subsystems; reactions are grouped by the KEGG pathway of their KEGG reaction, so a group may be only a fragment of its pathway. Arrows are two-way because the pipeline did not curate directions.

1. R07981 (MNXR60597_i), EC 1.7.3.3
   2 H2O + 1,3,7-trimethyluric acid + dioxygen ⇌ CO(2) + hydrogen peroxide + 3,6,8-Trimethylallantoin  (intracellular)
   Genes: Amir_5939